One subsystem of Microbacterium_sp__Leaf347_SEED_model (roschlec/phdproject), a genome-scale metabolic model of Microbacterium sp. Leaf347: 7 reactions and 10 genes.
The model file names no subsystems; reactions are grouped by the subsystem or pathway that their identifiers have in BiGG, VMH, KEGG or MetaCyc, so a group may be only a fragment of its pathway.

1. (S)-Lactaldehyde:NADP+ oxidoreductase, EC 1.1.1.283, 1.2.1.49
   NADP + L-Lactaldehyde ⇌ NADPH + H+ + 2-Oxopropanal  (cytosol_0)
   Genes: fig|1736347.4.peg.1650

2. (S)-lactaldehyde:NAD+ oxidoreductase, EC 1.2.1.-, 1.2.1.21, 1.2.1.22
   H2O + NAD + L-Lactaldehyde ⇌ NADH + 2 H+ + L-Lactate  (cytosol_0)
   Genes: fig|1736347.4.peg.389 or ((fig|1736347.4.peg.2195 or fig|1736347.4.peg.1559) and (fig|1736347.4.peg.2195 or fig|1736347.4.peg.1559))

3. (S)-Lactate:ferricytochrome-c 2-oxidoreductase, EC 1.1.2.3
   2 Cytochrome c3+ + L-Lactate ⇌ Pyruvate + 2 H+ + 2 Cytochrome c2+  (cytosol_0)
   Genes: fig|1736347.4.peg.743 or fig|1736347.4.peg.2196

4. S lactate acetaldehyde lyase formate forming, EC 4.1.2.36
   L-Lactate ⇌ Formate + Acetaldehyde  (cytosol_0)
   Genes: fig|1736347.4.peg.2702

5. acetyl CoA glyoxylate C acetyltransferase thioester hydrolysing carboxymethyl forming, EC 2.3.3.9, 4.1.3.2
   H2O + Acetyl-CoA + Glyoxalate → CoA + H+ + L-Malate  (cytosol_0)
   Genes: fig|1736347.4.peg.1729

6. (S)-Malate:(acceptor) oxidoreductase, EC 1.1.5.4
   FAD + H+ + L-Malate ⇌ Oxaloacetate + FADH2  (cytosol_0)
   Genes: fig|1736347.4.peg.1494

7. phosphate oxaloacetate carboxy lyase adding phosphatephosphoenolpyruvate forming, EC 4.1.1.31
   Phosphate + Oxaloacetate + H+ ⇌ H2O + CO2 + Phosphoenolpyruvate  (cytosol_0)
   Genes: fig|1736347.4.peg.1233

Genes: fig|1736347.4.peg.1494, fig|1736347.4.peg.1233, fig|1736347.4.peg.1650, fig|1736347.4.peg.743, fig|1736347.4.peg.2196, fig|1736347.4.peg.389, fig|1736347.4.peg.2195, fig|1736347.4.peg.1559, fig|1736347.4.peg.2702, fig|1736347.4.peg.1729

Subsystem: Pyruvate metabolism